blankName (saracardoso/Metabolic_Models): Pantothenate and CoA biosynthesis
Organism: Homo sapiens
19 reactions and 15 genes.

1. MAR04715, EC 2.7.1.33, 2.7.1.34
   ATP + pantetheine → ADP + H+ + phosphopantetheine  (mitochondria)
   Genes: PANK3 or PANK2 or PANK1 or PANK4
   Evidence: PMID 13163064, 15105273, 15659606 Closed in the default model.

2. MAR04734, EC 2.7.7.3
   ATP + H+ + phosphopantetheine → dephospho-CoA + PPi  (mitochondria)
   Genes: COASY
   Evidence: PMID 11923312, 11994049, 13163064, 15893380

3. MAR04058, EC 2.7.1.24
   ATP + dephospho-CoA → ADP + CoA + H+  (mitochondria)
   Genes: COASY
   Evidence: PMID 11923312, 11994049, 13163064, 15893380

4. MAR04731, EC 2.7.1.33
   (R)-4-phosphopantothenoyl-cysteine + ADP + H+ ⇌ ATP + N-pantothenoylcysteine  (mitochondria)
   Genes: PANK3 or PANK2 or PANK1 or PANK4
   Evidence: PMID 10625688, 13630913, 15105273, 15659606, 16040613

5. MAR04733, EC 4.1.1.36
   (R)-4-phosphopantothenoyl-cysteine + H+ → CO2 + phosphopantetheine  (mitochondria)
   Genes: PPCDC
   Evidence: PMID 11923312, 13630913, 15893380, 4459135, 6061681

6. MAR07731, EC 3.1.3.2
   CoA + H2O → dephospho-CoA + Pi  (lysosome)
   Genes: ACP2

7. MAR03871, EC 2.7.1.24
   ATP + dephospho-CoA → ADP + CoA + H+  (cytosol)
   Genes: COASY
   Evidence: PMID 11923312, 11994049, 13163064, 15893380

8. MAR04498, EC 3.1.4.14
   [ACP] + H2O → apo-[ACP] + H+ + phosphopantetheine  (cytosol)
   Evidence: PMID 220505, 5671058

9. MAR04500, EC 2.7.8.-
   apo-[ACP] + CoA → [ACP] + H+ + PAP  (cytosol)
   Genes: AASDHPPT
   Evidence: PMID 12815048, 4561013

10. MAR04727, EC 2.7.7.3
   ATP + H+ + phosphopantetheine ⇌ dephospho-CoA + PPi  (cytosol)
   Genes: COASY
   Evidence: PMID 11923312, 11994049, 13163064, 15893380

11. MAR04732, EC 3.6.1.9
   dephospho-CoA + H2O → AMP + 2 H+ + phosphopantetheine  (cytosol)
   Genes: ENPP3 or ENPP1
   Evidence: PMID 11579996, 11946484 Closed in the default model.

12. MAR08792
   H2O + phosphopantetheine → pantetheine + Pi  (cytosol) Closed in the default model.

13. MAR04714, EC 2.7.1.33, 2.7.1.34
   ATP + pantetheine → ADP + H+ + phosphopantetheine  (cytosol)
   Genes: PANK3 or PANK2 or PANK1 or PANK4
   Evidence: PMID 13163064, 15105273, 15659606 Closed in the default model.

14. MAR04717, EC 3.5.1.92
   H2O + pantetheine → cysteamine + pantothenate  (cytosol)
   Genes: VNN1 or VNN2
   Evidence: PMID 13163064 Closed in the default model.

15. MAR04718, EC 2.7.1.33
   ATP + pantothenate → ADP + D-4-phosphopantothenate + H+  (cytosol)
   Genes: PANK3 or PANK2 or PANK1 or PANK4
   Evidence: PMID 10625688, 11923312, 13630913, 15105273, 15659606, 15893380, 16040613, 17242360, 2995137, 2999132, 4337331, 7084227

16. MAR04723, EC 6.3.2.5
   CTP + cysteine + D-4-phosphopantothenate → (R)-4-phosphopantothenoyl-cysteine + CMP + H+ + PPi  (cytosol)
   Genes: PPCS
   Evidence: PMID 11923312, 12906824, 15893380

17. MAR04725, EC 4.1.1.36
   (R)-4-phosphopantothenoyl-cysteine + H+ → CO2 + phosphopantetheine  (cytosol)
   Genes: PPCDC
   Evidence: PMID 11923312, 13630913, 15893380, 4459135, 6061681

18. MAR04730, EC 2.7.1.33
   (R)-4-phosphopantothenoyl-cysteine + ADP + H+ ⇌ ATP + N-pantothenoylcysteine  (cytosol)
   Genes: PANK3 or PANK2 or PANK1 or PANK4
   Evidence: PMID 10625688, 13630913, 15105273, 15659606, 16040613

19. MAR04716, EC 4.1.1.30
   H+ + N-pantothenoylcysteine → CO2 + pantetheine  (cytosol)
   Genes: GCDH or SYCE2
   Evidence: PMID 13163064 Closed in the default model.

Genes: COASY, AASDHPPT, PANK3, PANK2, PANK1, PANK4, GCDH, SYCE2, VNN1, VNN2, PPCS, PPCDC, ENPP3, ENPP1, ACP2